Cholesterol metabolism in Streptococcus infantis ATCC 700779
Subsystem of AGORA 1.03 Streptococcus infantis ATCC 700779, a genome-scale metabolic model of Streptococcus infantis ATCC 700779. It holds 3 reactions and 2 genes.

- Dimethylallyl diphosphate + Isopentenyl diphosphate => Geranyl diphosphate + Diphosphate in the cytosol. Dimethylallyltranstransferase (EC 2.5.1.1), encoded by g.3632.peg.567 and unknown genes and g.3632.peg.567.
- Geranyl diphosphate + Isopentenyl diphosphate => Farnesyl diphosphate + Diphosphate in the cytosol. Geranyltranstransferase (EC 2.5.1.10), encoded by unknown genes and g.3632.peg.567 and g.3632.peg.567) or g.3632.peg.567.
- Farnesyl diphosphate + Isopentenyl diphosphate => Diphosphate + trans,trans,cis-Geranylgeranyl diphosphate in the cytosol. Farnesyltranstransferase (Trans, Trans, Cis-Geranylgeranyl Diphosphate-Generating) (EC 2.5.1.-), encoded by g.3632.peg.1514.